iCV785 (rpazuki/Organisms-Of-Interest): stearate biosynthesis I (animals and fungi)
Organism: an organism or community that the file does not name
5 reactions and 2 genes.

1. RXN-9623 (RXN_9623_L2R), EC 6.2.1.3
   ATP + CoA + palmitate -> AMP + palmitoyl-CoA + diphosphate  (cytosol)
   Genes: Rhimi1_1_238280 or Rhimi1_1_95264

2. RXN-9543 (RXN_9543_L2R), EC 2.3.1.-
   malonyl-CoA + palmitoyl-CoA + H+ -> CO2 + CoA + 3-oxo-stearoyl-CoA  (cytosol)

3. RXN-9544 (RXN_9544_R2L), EC 1.1.1.-
   3-oxo-stearoyl-CoA + NADPH + H+ -> 3-hydroxy-stearoyl-CoA + NADP+  (cytosol)

4. RXN-9545 (RXN_9545_L2R), EC 4.2.1.59
   3-hydroxy-stearoyl-CoA -> trans-2,3-stearoyl-CoA + H2O  (cytosol)

5. RXN-9546 (RXN_9546_R2L), EC 1.3.1.-
   trans-2,3-stearoyl-CoA + NADPH + H+ -> NADP+ + stearoyl-CoA  (cytosol)